Novobiocin biosynthesis in Meiothermus ruber (strain ATCC 35948 / DSM 1279 / VKM B-1258 / 21)
Subsystem of Path2Models BMID000000140705, a genome-scale metabolic model of Meiothermus ruber (strain ATCC 35948 / DSM 1279 / VKM B-1258 / 21). It holds 2 reactions and 5 genes.
The model assigns no subsystems; reactions are grouped by the KEGG pathway of their KEGG reaction, so a group may be only a fragment of its pathway. Arrows are two-way because the pipeline did not curate directions.

- 2-oxoglutarate + L-tyrosine zwitterion <-> 3-(4-hydroxyphenyl)pyruvate + L-glutamate in the intracellular. L-tyrosine:2-oxoglutarate aminotransferase (EC 2.6.1.1, 2.6.1.5, 2.6.1.57, 2.6.1.9), encoded by Mrub_2408 or Mrub_0964 or Mrub_1167.
- prephenate + NAD(+) <-> NADH(2-) + CO(2) + 3-(4-hydroxyphenyl)pyruvate in the intracellular. Prephenate:NAD+ oxidoreductase(decarboxylating) (EC 1.3.1.12, 1.3.1.43, 1.3.1.52), encoded by Mrub_2103 or MetaCyc_GI6U_2147_MONOMER.

Genes: Mrub_2408, Mrub_0964, Mrub_1167, Mrub_2103, MetaCyc_GI6U_2147_MONOMER